Nucleotide excision repair - Acinetobacter sp. A1-4-2
KEGG pathway acaz03420
Organism: Acinetobacter sp. A1-4-2 (Prokaryotes > Bacteria > other Gammaproteobacteria > Acinetobacter)
The steps and any description are KEGG's general ones. This genome's genes are matched to them by orthology.
Only part of this genome's gene assignments is listed here.
Class: Genetic Information Processing > Replication and repair

Nucleotide excision repair (NER) is a mechanism to recognize and repair bulky DNA damage caused by compounds, environmental carcinogens, and exposure to UV-light. In humans hereditary defects in the NER pathway are linked to at least three diseases: xeroderma pigmentosum (XP), Cockayne syndrome (CS), and trichothiodystrophy (TTD). The repair of damaged DNA involves at least 30 polypeptides within two different sub-pathways of NER known as transcription-coupled repair (TCR-NER) and global genome repair (GGR-NER). TCR refers to the expedited repair of lesions located in the actively transcribed strand of genes by RNA polymerase II (RNAP II). In GGR-NER the first step of damage recognition involves XPC-hHR23B complex together with XPE complex (in prokaryotes, uvrAB complex). The following steps of GGR-NER and TCR-NER are similar.

Genes
ligA (ABJ384_03240): DNA ligase (NAD+) [K01972; EC 6.5.1.2]
polA (ABJ384_11995): DNA polymerase I [K02335; EC 2.7.7.7]
uvrB (ABJ384_09560): excinuclease ABC subunit B [K03702]
